One subsystem of AGORA 1.03 Oxalobacter formigenes HOxBLS, a genome-scale metabolic model of Oxalobacter formigenes HOxBLS: 5 reactions and 3 genes.

1. Propanoate:CoA ligase (AMP-forming) irreversible
   ATP + H+ + propionate => Propinol adenylate + Diphosphate  (cytosol)
   Genes: 556268.6.peg.780

2. Propinol Adenylate:Coa Ligase (AMP-Forming) Ec:6.2.1.17 Ec:6.2.1.1
   Propinol adenylate + CoA <=> AMP + H+ + Propanoyl-CoA  (cytosol)
   Genes: 556268.6.peg.780

3. ATP:(R)-Glycerate 3-Phosphotransferase Ec:2.7.1.31
   ATP + D-glycerate => 3-Phospho-D-glycerate + ADP + H+  (cytosol)
   Genes: 556268.6.peg.2137

4. Isocitrate:NADP+ Oxidoreductase (Decarboxylating) Ec:1.1.1.42
   Isocitrate + NADP+ <=> oxalatosuccinate(3-) + H+ + NADPH  (cytosol)
   Genes: 556268.6.peg.2264

5. Oxalosuccinate:NADP+ Oxidoreductase (Decarboxylating) Ec:1.1.1.42
   oxalatosuccinate(3-) + H+ => 2-Oxoglutarate + CO2  (cytosol)
   Genes: 556268.6.peg.2264

Subsystem: Unassigned